One subsystem of KBase model GCF_000233915.3, a genome-scale metabolic model of Pseudoxanthomonas spadix BD-a59: 12 reactions and 13 genes.
The model file names no subsystems; reactions are grouped by the subsystem or pathway that their identifiers have in BiGG, VMH, KEGG or MetaCyc, so a group may be only a fragment of its pathway.

- L-Alanine + Glyoxalate ⇌ Pyruvate + Glycine in the cytosol. L-Alanine:glyoxylate aminotransferase (EC 2.6.1.44), encoded by DSC_RS08680. KEGG R00369.
- 2 H2O + NAD + 1-Pyrroline-5-carboxylate ⇌ NADH + L-Glutamate + H+ in the cytosol. (S)-1-pyrroline-5-carboxylate:NAD+ oxidoreductase (EC 1.5.1.12), encoded by DSC_RS14325. KEGG R00707.
- L-Glutamine + D-fructose-6-phosphate ⇌ L-Glutamate + D-Glucosamine phosphate in the cytosol. L-glutamine:D-fructose-6-phosphate isomerase (deaminating) (EC 2.6.1.16), encoded by DSC_RS13500. KEGG R00768.
- H2O + NAD + L-Glutamate ⇌ NADH + NH3 + 2-Oxoglutarate + H+ in the cytosol. L-Glutamate:NAD+ oxidoreductase (deaminating) (EC 1.4.1.2, 1.4.1.3, 1.4.1.4), encoded by DSC_RS07305. KEGG R00243.
- 2-Oxoglutarate + L-Aspartate ⇌ L-Glutamate + Oxaloacetate in the cytosol. L-Aspartate:2-oxoglutarate aminotransferase (EC 2.6.1.1), encoded by DSC_RS06085. KEGG R00355.
- ATP + NH3 + L-Glutamate → ADP + Phosphate + L-Glutamine + H+ in the cytosol. L-Glutamate:ammonia ligase (ADP-forming) (EC 6.3.1.2), encoded by DSC_RS00995. KEGG R00253.
- H2O + ATP + L-Aspartate + L-Glutamine → PPi + AMP + L-Glutamate + 2 H+ + L-Asparagine in the cytosol. L-aspartate:L-glutamine amido-ligase (AMP-forming) (EC 6.3.5.4), encoded by DSC_RS09970. KEGG R00578.
- NADP + 2 L-Glutamate ⇌ NADPH + 2-Oxoglutarate + L-Glutamine + H+ in the cytosol. L-Glutamate:NADP+ oxidoreductase (transaminating) (EC 1.4.1.13), encoded by DSC_RS01255 and DSC_RS01250. KEGG R00114.
- H2O + L-Glutamine → NH3 + L-Glutamate in the cytosol. L-Glutamine amidohydrolase (EC 3.5.1.2, 3.5.1.38, 6.3.5.4), encoded by DSC_RS03955. KEGG R00256.
- H2O + NAD + 4-Oxobutanoate → NADH + Succinate + 2 H+ in the cytosol. Succinate-semialdehyde:NAD+ oxidoreductase (EC 1.2.1.16, 1.2.1.24), encoded by DSC_RS06620. KEGG R00713.
- ATP + L-Aspartate + Citrulline ⇌ PPi + AMP + 2 H+ + L-Argininosuccinate in the cytosol. L-Citrulline:L-aspartate ligase (AMP-forming) (EC 6.3.4.5), encoded by DSC_RS06960. KEGG R01954.
- L-Argininosuccinate ⇌ L-Arginine + Fumarate in the cytosol. 2-(Nomega-L-arginino)succinate arginine-lyase (fumarate-forming) (EC 4.3.2.1), encoded by DSC_RS06980. KEGG R01086.

Genes: DSC_RS09970, DSC_RS06980, DSC_RS08680, DSC_RS13500, DSC_RS14325, DSC_RS07305, DSC_RS06620, DSC_RS00995, DSC_RS03955, DSC_RS06085, DSC_RS06960, DSC_RS01255, DSC_RS01250

Subsystem: Alanine, aspartate and glutamate metabolism